mycolyl-arabinogalactan-peptidoglycan complex biosynthesis in an organism or community that the file does not name
Subsystem of YL27 (AGStecher/OMM12-Resource), a genome-scale metabolic model of an organism or community that the file does not name. It holds 3 reactions and 1 gene.

1. UDPglucose 4-epimerase, EC 5.1.3.2
   UDP-glucose <=> UDP-galactose  (cytosol)
   Genes: QQR08713_1

2. UDP-N-acetyl-D-glucosamine 4-epimerase, EC 5.1.3.7
   UDP-N-acetylglucosamine <=> UDP-N-acetyl-D-galactosamine  (cytosol)
   Genes: QQR08713_1

3. dTDPglucose 4-epimerase, EC 5.1.3.2
   dTDPglucose <=> dTDP-galactose  (cytosol)
   Genes: QQR08713_1